Cardiolipin Biosynthesis CL(20:3(11Z,14Z,17Z)/14:0/20:5(5Z,8Z,11Z,14Z,17Z)/16:1(9Z)) (SMP0307532)

Organism: Mus musculus
Category: Metabolite Pathway / Metabolic

Reactions among these elements:
1. Dihydroxyacetone phosphate + NADH => Glycerol 3-phosphate + NAD; catalyst: Glycerol-3-phosphate dehydrogenase [NAD(+)], cytoplasmic (Gpd1)

Proteins:
Glycerol-3-phosphate dehydrogenase [NAD(+)], cytoplasmic (Gpd1, P13707); Glycerol-3-phosphate dehydrogenase [NAD(+)], cytoplasmic (Gpd1, Q5DTS5); 1-Acyl-sn-glycerol-3-phosphate acyltransferase epsilon (Agpat5, Q9D1E8); 1-acyl-sn-glycerol-3-phosphate acyltransferase epsilon (Agpat5, Q8CGN6); Phosphatidate cytidylyltransferase 2 (Cds2, Q99L43); Phosphatidate cytidylyltransferase 2 (Cds2, Q6NSU1); CDP-diacylglycerol--glycerol-3-phosphate 3-phosphatidyltransferase, mitochondrial (Pgs1, Q8BHF7); CDP-diacylglycerol--glycerol-3-phosphate 3-phosphatidyltransferase, mitochondrial (Pgs1, Q8R4R7); Phosphatidylglycerophosphatase and protein-tyrosine phosphatase 1 (Ptpmt1, Q66GT5); Phosphatidylglycerophosphatase and protein-tyrosine phosphatase 1 (Ptpmt1, Q9D622); Glycerol-3-phosphate acyltransferase; Cardiolipin synthase

Genes in the diagram:
Gpam, Crls1

Metabolites:
Coenzyme A; Cytidine monophosphate; Cytidine triphosphate; Dihydroxyacetone phosphate; Eicosatrienoyl-CoA; Glycerol 3-phosphate; Hydrogen Ion; NAD; NADH; PG(16:0/16:0); Phosphate; Pyrophosphate; Tetradecanoyl-CoA ; Water

Description:
Cardiolipin (CL) is an important component of the inner mitochondrial membrane where it constitutes about 20% of the total lipid composition. It is essential for the optimal function of numerous enzymes that are involved in mitochondrial energy metabolism (Wikipedia). Cardiolipin biosynthesis occurs mainly in the mitochondria, but there also exists an alternative synthesis route for CDP-diacylglycerol that takes place in the endoplasmic reticulum. This second route may supplement this pathway. All membrane-localized enzymes are coloured dark green in the image. First, dihydroxyacetone phosphate (or glycerone phosphate) from glycolysis is used by the cytosolic enzyme glycerol-3-phosphate dehydrogenase [NAD(+)] to synthesize sn-glycerol 3-phosphate. Second, the mitochondrial outer membrane enzyme glycerol-3-phosphate acyltransferase esterifies an acyl-group to the sn-1 position of sn-glycerol 3-phosphate to form 1-acyl-sn-glycerol 3-phosphate (lysophosphatidic acid or LPA). Third, the enzyme 1-acyl-sn-glycerol-3-phosphate acyltransferase converts LPA into phosphatidic acid (PA or 1,2-diacyl-sn-glycerol 3-phosphate) by esterifying an acyl-group to the sn-2 position of the glycerol backbone. PA is then transferred to the inner mitochondrial membrane to continue cardiolipin synthesis. Fourth, magnesium-dependent phosphatidate cytidylyltransferase catalyzes the conversion of PA into CDP-diacylglycerol. Fifth, CDP-diacylglycerol--glycerol-3-phosphate 3-phosphatidyltransferase synthesizes phosphatidylglycerophosphate (PGP). Sixth, phosphatidylglycerophosphatase and protein-tyrosine phosphatase dephosphorylates PGP to form phosphatidylglycerol (PG). Last, cardiolipin synthase catalyzes the synthesis of cardiolipin by transferring a phosphatidyl group from a second CDP-diacylglycerol to PG. It requires a divalent metal cation cofactor.

References:
PMID 3027100, PMID 3755721, PMID 3015943, PMID 1721057, PMID 16682971, PMID 16141072